D-Alanine metabolism in an organism or community that the file does not name
Subsystem of 1496.16373.PATRIC.KEGGprot.bhi (csbl/cdifficile_diet_interactions), a genome-scale metabolic model of an organism or community that the file does not name. It holds 3 reactions and 6 genes.
The model file names no subsystems; reactions are grouped by the subsystem or pathway that their identifiers have in BiGG, VMH, KEGG or MetaCyc, so a group may be only a fragment of its pathway.
Identifiers like cth:Cthe_2697 are KEGG genes, often of other species, which seem to stand in for this genome's matching genes.

1. ALAR, EC 5.1.1.1
   L-Alanine ⇌ D-Alanine  (cytosol)
   Genes: cth:Cthe_2697 or cdf:CD630_34630

2. D-Alanine:poly(ribitol phosphate) ligase (AMP-forming), EC 6.1.1.13
   (Ribitol phosphate)n + ATP + D-Alanine ⇌ O-D-Alanyl-poly(ribitol phosphate) + PPi + AMP + H+  (cytosol)
   Genes: cdf:CD630_28530 or cdf:CD630_28510

3. ALAALAr, EC 6.3.2.4
   ATP + 2 D-Alanine → Ala-Ala + ADP + Phosphate + H+  (cytosol)
   Genes: mmn:midi_01206 or cdf:CD630_14080